O-Glycan biosynthesis in an organism or community that the file does not name
Subsystem of iCHO2441 (HamedRst/GEM-engine), a genome-scale metabolic model of an organism or community that the file does not name. It holds 15 reactions and 30 genes.
The model file names no subsystems; reactions are grouped by the subsystem or pathway that their identifiers have in BiGG, VMH, KEGG or MetaCyc, so a group may be only a fragment of its pathway.

1. GalNAc transferase, Golgi apparatus
   UDP-N-acetyl-D-galactosamine(2-) + protein-linked serine or threonine residue (O-glycosylation site) => H+ + UDP + Tn antigen  (Golgi apparatus)
   Genes: 100751126 or 100763868 or 100767525 or 100768831 or 100764127 or 100762043 or 100766936 or 100753226 or 100773797 or 100768523 or 100757219 or 100758359 or 100772146 or 100765247 or 100759781 or 100767393 or 100764829 or 100750837 or 100761752

2. Core 3 beta-GlcNAc-transferase, Golgi apparatus, EC 2.4.1.147
   UDP-N-acetyl-alpha-D-glucosamine(2-) + Tn antigen => H+ + UDP + Core 3  (Golgi apparatus)
   Genes: 100768656

3. Core 4 beta6-GalNAc-transferase, Golgi apparatus, EC 2.4.1.148
   UDP-N-acetyl-alpha-D-glucosamine(2-) + Core 3 => H+ + UDP + Core 4  (Golgi apparatus)
   Genes: 100774815

4. Core 5 alpha-GalNAc-transferase, Golgi apparatus
   UDP-N-acetyl-D-galactosamine(2-) + Tn antigen => H+ + UDP + Core 5  (Golgi apparatus)

5. Core 6 beta-GlcNAc-transferase A, Golgi apparatus
   UDP-N-acetyl-alpha-D-glucosamine(2-) + Tn antigen => H+ + UDP + Core 6  (Golgi apparatus)
   Genes: 100767124

6. N-acetylgalactosamine 4-beta-galactosyltransferase, Golgi apparatus
   UDP-D-galactose(2-) + Core 6 => H+ + UDP + F1alpha  (Golgi apparatus)
   Genes: 100689347

7. Core 7 alpha-GalNAc-transferase, Golgi apparatus
   UDP-N-acetyl-D-galactosamine(2-) + Tn antigen => H+ + UDP + Core 7  (Golgi apparatus)

8. N-acetylgalactosamine 3-alpha-galactosyltransferase, Golgi apparatus
   UDP-D-galactose(2-) + Tn antigen => H+ + UDP + Core 8  (Golgi apparatus)

9. N-acetylgalactosamine 3-beta-galactosyltransferase, Golgi apparatus, EC 2.4.1.122
   UDP-D-galactose(2-) + Tn antigen => H+ + UDP + T antigen (core 1)  (Golgi apparatus)
   Genes: 100761169

10. alpha 1,4-N-acetylglucosaminyltransferase, Golgi apparatus
   UDP-N-acetyl-alpha-D-glucosamine(2-) + T antigen (core 1) => H+ + UDP + GlcNAc-alpha-1,4-Core 1  (Golgi apparatus)
   Genes: 100771969

11. Core 2 acetylglucosaminyltransferase, Golgi apparatus, EC 2.4.1.102
   UDP-N-acetyl-alpha-D-glucosamine(2-) + T antigen (core 1) => H+ + UDP + Core 2  (Golgi apparatus)
   Genes: 100767124 or 100774815 or 100757239

12. alpha 1,4-N-acetylglucosaminyltransferase, Golgi apparatus
   UDP-N-acetyl-alpha-D-glucosamine(2-) + Core 2 => H+ + UDP + GlcNAc-alpha-1,4-Core 2  (Golgi apparatus)
   Genes: 100771969

13. beta-galactoside alpha-2,3-sialyltransferase (T antigen)
   T antigen (core 1) + CMP-N-acetyl-beta-neuraminate(2-) => H+ + CMP + sialyl-T antigen  (Golgi apparatus)
   Genes: 100754088

14. alpha-N-acetylgalactosaminide alpha-2,6-sialyltransferase
   CMP-N-acetyl-beta-neuraminate(2-) + sialyl-T antigen => H+ + CMP + disialyl-T antigen  (Golgi apparatus)
   Genes: 100763224 or 103164123 or 103161711

15. alpha-N-acetylgalactosaminide alpha-2,6-sialyltransferase, EC 2.4.99.3
   CMP-N-acetyl-beta-neuraminate(2-) + Tn antigen => H+ + CMP + sialyl-Tn antigen  (Golgi apparatus)
   Genes: 100763224 or 103164123 or 103161711

Genes: 100771969, 100767124, 100774815, 100757239, 100768656, 100751126, 100763868, 100767525, 100768831, 100764127, 100762043, 100766936, 100753226, 100773797, 100768523, 100757219, 100758359, 100772146, 100765247, 100759781, 100767393, 100764829, 100750837, 100761752, 100761169, 100689347, 100763224, 103164123, 103161711, 100754088